One subsystem of Lactobacillus ruminis ATCC 25644 (Tjmoutinho/Lactobacillus), a genome-scale metabolic model of Ligilactobacillus ruminis ATCC 25644: 8 reactions and 8 genes.
The model file names no subsystems; reactions are grouped by the subsystem or pathway that their identifiers have in BiGG, VMH, KEGG or MetaCyc, so a group may be only a fragment of its pathway.

reaction | equation | compartment | EC | gene rule | PMID
D-xylose aldose-ketose-isomerase | Xylose <-> D-Lyxulose | cytosol | 5.3.1.5 | 525362_._3_._peg_._378 | -
UTP:alpha-D-glucose-1-phosphate uridylyltransferase | UTP + Glucose-1-phosphate <-> PPi + UDP-glucose | cytosol | 2.7.7.9 | 525362_._3_._peg_._1770 | -
UDP-glucose:NAD+ 6-oxidoreductase | H2O + 2 NAD + UDP-glucose <-> 2 NADH + 3 H+ + UDPglucuronate | cytosol | 1.1.1.22 | 525362_._3_._peg_._543 | -
rxn05122 | H2O + Digalacturonate <-> 2 D-Galacturonate | cytosol | 3.2.1.67 | 525362_._3_._peg_._1865 | -
L-ribulose-5-phosphate 3-epimerase | L-ribulose-5-phosphate <-> L-Xylulose 5-phosphate | cytosol | 5.-.-.-, 5.1.3.1, 5.1.3.22 | 525362_._3_._peg_._213 | -
L-Arabitol:NADP+ 1-oxidoreductase | NADP + L-Lyxitol <-> NADPH + H+ + L-Arabinose | cytosol | 1.1.1.21 | 525362_._3_._peg_._1584 | -
L-Arabinose aldose-ketose-isomerase | L-Arabinose <-> L-Ribulose | cytosol | 5.3.1.4 | 525362_._3_._peg_._1351 | -
L-xylulose 1-phosphate glycolaldehyde-lyase (glycerone-phosphate-forming) | L-Xylulose 1-phosphate <-> Glycerone-phosphate + Glycolaldehyde | cytosol | 4.1.2.19 | 525362_._3_._peg_._218 | -

Genes: 525362_._3_._peg_._543, 525362_._3_._peg_._1351, 525362_._3_._peg_._378, 525362_._3_._peg_._1770, 525362_._3_._peg_._1865, 525362_._3_._peg_._213, 525362_._3_._peg_._1584, 525362_._3_._peg_._218

Subsystem: Pentose and glucuronate interconversions